One subsystem of AAA027M14_SEED_model (joshamilton/Hamilton_acI_2017), a genome-scale metabolic model of an organism or community that the file does not name: 6 reactions and 2 genes.
The model file names no subsystems; reactions are grouped by the subsystem or pathway that their identifiers have in BiGG, VMH, KEGG or MetaCyc, so a group may be only a fragment of its pathway.

- (S)-3-Hydroxytetradecanoyl-CoA <-> H2O + (2E)-Tetradecenoyl-CoA in the cytosol_0. (S)-3-Hydroxytetradecanoyl-CoA hydro-lyase (EC 4.2.1.74), encoded by AAA027M14_CDS_988 or AAA027M14_CDS_1563.
- (S)-Hydroxydecanoyl-CoA <-> H2O + (2E)-Decenoyl-CoA in the cytosol_0. (S)-Hydroxydecanoyl-CoA hydro-lyase (EC 4.2.1.74), encoded by AAA027M14_CDS_988 or AAA027M14_CDS_1563.
- (S)-3-Hydroxydodecanoyl-CoA <-> (2E)-Dodecenoyl-CoA + H2O in the cytosol_0. (S)-3-Hydroxydodecanoyl-CoA hydro-lyase (EC 4.2.1.74), encoded by AAA027M14_CDS_988 or AAA027M14_CDS_1563.
- (S)-Hydroxyhexanoyl-CoA <-> H2O + (2E)-Hexenoyl-CoA in the cytosol_0. (S)-Hydroxyhexanoyl-CoA hydro-lyase (EC 4.2.1.74), encoded by AAA027M14_CDS_988 or AAA027M14_CDS_1563.
- (S)-3-Hydroxyhexadecanoyl-CoA <-> (2E)-Hexadecenoyl-CoA + H2O in the cytosol_0. (S)-3-Hydroxyhexadecanoyl-CoA hydro-lyase (EC 4.2.1.74), encoded by AAA027M14_CDS_988 or AAA027M14_CDS_1563.
- (S)-Hydroxyoctanoyl-CoA <-> H2O + (2E)-Octenoyl-CoA in the cytosol_0. (S)-Hydroxyoctanoyl-CoA hydro-lyase (EC 4.2.1.74), encoded by AAA027M14_CDS_988 or AAA027M14_CDS_1563.

Subsystem: Fatty acid elongation